# Metabolic pathways - Candidatus Planktophila sulfonica (part 5 of 5)
KEGG pathway psuf01100
Organism: Candidatus Planktophila sulfonica (Prokaryotes > Bacteria > Actinomycetota > Planktophila)
Projected from a reference pathway through KEGG orthologs, so not all of it need apply to this organism.

## Further reactions
meso-2,6-Diaminoheptanedioate <=> UDP-N-acetylmuramoyl-L-alanyl-gamma-D-glutamyl-meso-2,6-diaminopimelate. ATP + UDP-N-acetylmuramoyl-L-alanyl-D-glutamate + meso-2,6-Diaminoheptanedioate <=> ADP + Orthophosphate + UDP-N-acetylmuramoyl-L-alanyl-gamma-D-glutamyl-meso-2,6-diaminopimelate (R02788, EC 6.3.2.13). Catalysed by UDP-N-acetylmuramoyl-L-alanyl-D-glutamate--2,6-diaminopimelate ligase: A1sIA56_02690.
UDP-N-acetylmuramoyl-L-alanyl-gamma-D-glutamyl-meso-2,6-diaminopimelate <=> UDP-N-acetylmuramoyl-L-alanyl-D-glutamyl-6-carboxy-L-lysyl-D-alanyl-D-alanine. ATP + UDP-N-acetylmuramoyl-L-alanyl-gamma-D-glutamyl-meso-2,6-diaminopimelate + D-Alanyl-D-alanine <=> ADP + Orthophosphate + UDP-N-acetylmuramoyl-L-alanyl-D-glutamyl-6-carboxy-L-lysyl-D-alanyl-D-alanine (R04617, EC 6.3.2.10). Catalysed by UDP-N-acetylmuramoyl-tripeptide--D-alanyl-D-alanine ligase: A1sIA56_02695.
UDP-N-acetylmuramoyl-L-alanyl-D-glutamyl-6-carboxy-L-lysyl-D-alanyl-D-alanine <=> Undecaprenyl-diphospho-N-acetylmuramoyl-L-alanyl-D-glutamyl-meso-2,6-diaminopimeloyl-D-alanyl-D-alanine. UDP-N-acetylmuramoyl-L-alanyl-D-glutamyl-6-carboxy-L-lysyl-D-alanyl-D-alanine + di-trans,poly-cis-Undecaprenyl phosphate <=> UMP + Undecaprenyl-diphospho-N-acetylmuramoyl-L-alanyl-D-glutamyl-meso-2,6-diaminopimeloyl-D-alanyl-D-alanine (R05630, EC 2.7.8.13). Catalysed by phospho-N-acetylmuramoyl-pentapeptide-transferase: A1sIA56_02700.
Undecaprenyl-diphospho-N-acetylmuramoyl-L-alanyl-D-glutamyl-meso-2,6-diaminopimeloyl-D-alanyl-D-alanine <=> Undecaprenyl-diphospho-N-acetylmuramoyl-(N-acetylglucosamine)-L-alanyl-D-glutamyl-meso-2,6-diaminopimeloyl-D-alanyl-D-alanine. Undecaprenyl-diphospho-N-acetylmuramoyl-L-alanyl-D-glutamyl-meso-2,6-diaminopimeloyl-D-alanyl-D-alanine + UDP-N-acetyl-alpha-D-glucosamine <=> Undecaprenyl-diphospho-N-acetylmuramoyl-(N-acetylglucosamine)-L-alanyl-D-glutamyl-meso-2,6-diaminopimeloyl-D-alanyl-D-alanine + UDP (R05032, EC 2.4.1.227). Catalysed by UDP-N-acetylglucosamine--N-acetylmuramyl-(pentapeptide) pyrophosphoryl-undecaprenol N-acetylglucosamine transferase: A1sIA56_02715.
Sucrose <=> D-Glucose + D-Fructose. Sucrose + H2O <=> D-Fructose + D-Glucose (R00801, EC 3.2.1.20). Catalysed by alpha-glucosidase: A1sIA56_04845.
Cellobiose <=> D-Glucose. Cellobiose + H2O <=> 2 D-Glucose (R00306, EC 3.2.1.21). Catalysed by beta-glucosidase: A1sIA56_00090.
Cellodextrin <=> Cellobiose. Cellodextrin + (n-2) H2O <=> (n-2) D-Glucose + Cellobiose (R02887, EC 3.2.1.21). Catalysed by beta-glucosidase: A1sIA56_00090.
beta-D-Glucoside <=> D-Glucose. beta-D-Glucoside + H2O <=> D-Glucose + ROH (R03527, EC 3.2.1.21). Catalysed by beta-glucosidase: A1sIA56_00090.
O-Succinyl-L-homoserine <=> 2-Oxobutanoate. O-Succinyl-L-homoserine + H2O <=> 2-Oxobutanoate + Succinate + Ammonia (R00999, EC 2.5.1.48). Catalysed by cystathionine gamma-synthase: A1sIA56_04890.
O-Succinyl-L-homoserine <=> L-Homocysteine. O-Succinyl-L-homoserine + Hydrogen sulfide <=> L-Homocysteine + Succinate (R01288, EC 2.5.1.48, 2.5.1.-). Catalysed by cystathionine gamma-synthase: A1sIA56_04890; O-succinylhomoserine sulfhydrylase: A1sIA56_06135.
L-Formylkynurenine <=> Formylanthranilate. L-Formylkynurenine + H2O <=> Formylanthranilate + L-Alanine (R03936, EC 3.7.1.3). Catalysed by kynureninase: A1sIA56_06460.
Anthranilate <=> L-Kynurenine. L-Kynurenine + H2O <=> Anthranilate + L-Alanine (R00987, EC 3.7.1.3). Catalysed by kynureninase: A1sIA56_06460.
3-Hydroxyanthranilate <=> Cinnavalininate. 2 3-Hydroxyanthranilate + 4 Oxygen <=> Cinnavalininate + 2 Superoxide + 2 Hydrogen peroxide + 2 H+ (R02670, EC 1.11.1.21). Catalysed by catalase-peroxidase: A1sIA56_00830.
Nicotinate D-ribonucleotide <=> Deamino-NAD+. Deamino-NAD+ + H2O <=> AMP + Nicotinate D-ribonucleotide (R03004, EC 3.6.1.22). Catalysed by NAD+ diphosphatase: A1sIA56_00840.
Nicotinate D-ribonucleotide <=> Nicotinate D-ribonucleoside. Nicotinate D-ribonucleotide + H2O <=> Nicotinate D-ribonucleoside + Orthophosphate (R03346, EC 3.1.3.5). Catalysed by 5'-nucleotidase: A1sIA56_06570.
Nicotinate D-ribonucleoside <=> Nicotinate. Nicotinate D-ribonucleoside + Orthophosphate <=> Nicotinate + alpha-D-Ribose 1-phosphate + H+ (R02295, EC 2.4.2.1). Catalysed by purine-nucleoside phosphorylase: A1sIA56_05185.
NAD+ <=> NADP+. ATP + NAD+ <=> ADP + NADP+ (R00104, EC 2.7.1.23). Catalysed by NAD+ kinase: A1sIA56_03165.
NAD+ <=> NADP+. NADPH + NAD+ + H+ <=> NADP+ + NADH + H+ (R13176, EC 7.1.1.1). Catalysed by proton-translocating NAD(P)+ transhydrogenase subunit alpha: A1sIA56_01045, A1sIA56_01050; proton-translocating NAD(P)+ transhydrogenase subunit beta: A1sIA56_01055.
dGDP <=> dGTP. dGTP + Pyruvate <=> dGDP + Phosphoenolpyruvate (R01858, EC 2.7.1.40). Catalysed by pyruvate kinase: A1sIA56_02865.
dGDP <=> dGMP. ATP + dGMP <=> ADP + dGDP (R02090, EC 2.7.4.8). Catalysed by guanylate kinase: A1sIA56_03455.
L-Alanine <=> Pyruvate. L-Alanine + NAD+ + H2O <=> Pyruvate + Ammonia + NADH + H+ (R00396, EC 1.4.1.1). Catalysed by alanine dehydrogenase: A1sIA56_01825.
L-Alanine <=> D-Alanine (R00401, EC 5.1.1.1). Catalysed by alanine racemase: A1sIA56_05405.
Indole <=> L-Tryptophan. L-Serine + Indole <=> L-Tryptophan + H2O (R00674, EC 4.2.1.20). Catalysed by tryptophan synthase alpha chain: A1sIA56_02830; tryptophan synthase beta chain: A1sIA56_02825.
Pyridoxal phosphate <=> Pyridoxamine phosphate. Pyridoxamine phosphate + H2O + Oxygen <=> Pyridoxal phosphate + Ammonia + Hydrogen peroxide (R00277, EC 1.4.3.5). Catalysed by pyridoxamine 5'-phosphate oxidase: A1sIA56_00480.
Thymine <=> Thymidine. Thymidine + Orthophosphate <=> Thymine + 2-Deoxy-D-ribose 1-phosphate (R01570, EC 2.4.2.4). Catalysed by thymidine phosphorylase: A1sIA56_05205.
Thymidine <=> dTMP. ATP + Thymidine <=> ADP + dTMP (R01567, EC 2.7.1.21). Catalysed by thymidine kinase: A1sIA56_03365.
dTTP <=> dTMP. dTTP + H2O <=> dTMP + Diphosphate (R11323, EC 3.6.1.-). Catalysed by nucleoside triphosphate pyrophosphatase: A1sIA56_05175.
Thymidine <=> dTMP. dTMP + H2O <=> Thymidine + Orthophosphate (R01569, EC 3.1.3.5). Catalysed by 5'-nucleotidase: A1sIA56_06570.
3-Oxopimeloyl-CoA <=> Glutaryl-CoA. 3-Oxopimeloyl-CoA + CoA <=> Glutaryl-CoA + Acetyl-CoA (R05586, EC 2.3.1.16). Catalysed by acetyl-CoA acyltransferase: A1sIA56_04085.
Biotin <=> Biotinyl-5'-AMP. ATP + Biotin <=> Diphosphate + Biotinyl-5'-AMP (R01074, EC 6.3.4.15). Catalysed by BirA family transcriptional regulator, biotin operon repressor / biotin---[acetyl-CoA-carboxylase] ligase: A1sIA56_05160.
Biotinyl-5'-AMP <=> Holo-[carboxylase]. Biotinyl-5'-AMP + Apo-[carboxylase] <=> AMP + Holo-[carboxylase] (R05145, EC 6.3.4.15). Catalysed by BirA family transcriptional regulator, biotin operon repressor / biotin---[acetyl-CoA-carboxylase] ligase: A1sIA56_05160.
HCO3- <=> CO2. HCO3- + H+ <=> CO2 + H2O (R10092, EC 4.2.1.1). Catalysed by carbonic anhydrase: A1sIA56_00420.
ADP-glucose <=> alpha-Maltose 1-phosphate. ADP-glucose + D-Glucose 1-phosphate <=> ADP + alpha-Maltose 1-phosphate (R11530, EC 2.4.1.342). Catalysed by alpha-maltose-1-phosphate synthase: A1sIA56_02505.
alpha-Maltose 1-phosphate <=> Amylose. alpha-Maltose 1-phosphate + Amylose(n) <=> Orthophosphate + Amylose(n+2) (R09994, EC 2.4.99.16). Catalysed by starch synthase (maltosyl-transferring): A1sIA56_01370.
Maltose <=> D-Glucose. Maltose + H2O <=> 2 D-Glucose (R00028, EC 3.2.1.20). Catalysed by alpha-glucosidase: A1sIA56_04845.
Naringenin <=> Naringenin 7-O-beta-D-glucoside. Naringenin 7-O-beta-D-glucoside + H2O <=> Naringenin + beta-D-Glucose (R13081, EC 3.2.1.21). Catalysed by beta-glucosidase: A1sIA56_00090.
(S)-4-Hydroxymandelonitrile <=> Dhurrin. Dhurrin + H2O <=> (S)-4-Hydroxymandelonitrile + beta-D-Glucose (R10035, EC 3.2.1.21). Catalysed by beta-glucosidase: A1sIA56_00090.
Propanoate <=> Propanoyl-CoA. ATP + Propanoate + CoA <=> AMP + Diphosphate + Propanoyl-CoA (R00925, EC 6.2.1.1). Catalysed by acetyl-CoA synthetase: A1sIA56_06320.
D-Tagatose 6-phosphate <=> D-Tagatose 1,6-bisphosphate. D-Tagatose 6-phosphate + ATP <=> D-Tagatose 1,6-bisphosphate + ADP (R03236, EC 2.7.1.11). Catalysed by ATP-dependent phosphofructokinase / diphosphate-dependent phosphofructokinase: A1sIA56_02530.
myo-Inositol 4-phosphate <=> myo-Inositol. myo-Inositol 4-phosphate + H2O <=> myo-Inositol + Orthophosphate (R01186, EC 3.1.3.25). Catalysed by myo-inositol-1(or 4)-monophosphatase: A1sIA56_02455.
L-Glutamate 5-semialdehyde <=> L-Glutamate. L-Glutamate 5-semialdehyde + NAD+ + H2O <=> L-Glutamate + NADH + H+ (R00245, EC 1.2.1.88). Catalysed by RHH-type transcriptional regulator, proline utilization regulon repressor / proline dehydrogenase / delta 1-pyrroline-5-carboxylate dehydrogenase: A1sIA56_06600.
Lactose <=> alpha-D-Glucose + D-Galactose. Lactose + H2O <=> alpha-D-Glucose + D-Galactose (R01678, EC 3.2.1.23). Catalysed by beta-galactosidase: A1sIA56_00410.
Raffinose <=> Sucrose. Raffinose + H2O <=> D-Galactose + Sucrose (R01103, EC 3.2.1.22). Catalysed by alpha-galactosidase: A1sIA56_01820.
Melibiose <=> D-Glucose. Melibiose + H2O <=> D-Galactose + D-Glucose (R01101, EC 3.2.1.22). Catalysed by alpha-galactosidase: A1sIA56_01820.
D-Gal alpha 1->6D-Gal alpha 1->6D-Glucose <=> D-Galactose. D-Gal alpha 1->6D-Gal alpha 1->6D-Glucose + H2O <=> D-Galactose + Melibiose (R05549, EC 3.2.1.22). Catalysed by alpha-galactosidase: A1sIA56_01820.
Raffinose <=> Stachyose. Stachyose + H2O <=> Raffinose + D-Galactose (R03634, EC 3.2.1.22). Catalysed by alpha-galactosidase: A1sIA56_01820.
sn-Glycerol 3-phosphate <=> Glycerone phosphate. sn-Glycerol 3-phosphate + NAD+ <=> Glycerone phosphate + NADH + H+ (R00842, EC 1.1.1.94). Catalysed by glycerol-3-phosphate dehydrogenase (NAD(P)+): A1sIA56_04270.
sn-Glycerol 3-phosphate <=> Glycerone phosphate. sn-Glycerol 3-phosphate + NADP+ <=> Glycerone phosphate + NADPH + H+ (R00844, EC 1.1.1.94). Catalysed by glycerol-3-phosphate dehydrogenase (NAD(P)+): A1sIA56_04270.
sn-Glycerol 3-phosphate <=> Glycerol. ATP + Glycerol <=> ADP + sn-Glycerol 3-phosphate (R00847, EC 2.7.1.30). Catalysed by glycerol kinase: A1sIA56_01750.
sn-Glycerol 3-phosphate <=> Glycerone phosphate. sn-Glycerol 3-phosphate + FAD <=> Glycerone phosphate + FADH2 (R00848, EC 1.1.5.3). Catalysed by glycerol-3-phosphate dehydrogenase: A1sIA56_01755.
1,2-Diacyl-sn-glycerol <=> Phosphatidate. ATP + 1,2-Diacyl-sn-glycerol <=> ADP + Phosphatidate (R02240, EC 2.7.1.107). Catalysed by diacylglycerol kinase (ATP): A1sIA56_03275.
N-Acetyl-D-glucosamine 6-phosphate <=> D-Glucosamine 6-phosphate. N-Acetyl-D-glucosamine 6-phosphate + H2O <=> D-Glucosamine 6-phosphate + Acetate (R02059, EC 3.5.1.25). Catalysed by N-acetylglucosamine-6-phosphate deacetylase: A1sIA56_06560.
Lactosylceramide <=> Globotriaosylceramide. H2O + Globotriaosylceramide <=> D-Galactose + Lactosylceramide (R05961, EC 3.2.1.22). Catalysed by alpha-galactosidase: A1sIA56_01820.
Globotriaosylceramide <=> Globoside. H2O + Globoside <=> N-Acetyl-D-galactosamine + Globotriaosylceramide (R05963, EC 3.2.1.52). Catalysed by hexosaminidase: A1sIA56_06515.
GM3 <=> GM2. GM2 + H2O <=> GM3 + N-Acetyl-D-galactosamine (R06004, EC 3.2.1.52). Catalysed by hexosaminidase: A1sIA56_06515.
CDP-diacylglycerol <=> Phosphatidylglycerophosphate. CDP-diacylglycerol + sn-Glycerol 3-phosphate <=> CMP + Phosphatidylglycerophosphate (R01801, EC 2.7.8.5). Catalysed by CDP-diacylglycerol---glycerol-3-phosphate 3-phosphatidyltransferase: A1sIA56_04340.
CDP-diacylglycerol + Phosphatidylglycerol <=> Cardiolipin. Phosphatidylglycerol + CDP-diacylglycerol <=> Cardiolipin + CMP (R02030, EC 2.7.8.41). Catalysed by cardiolipin synthase (CMP-forming): A1sIA56_03225.
D-Glucose 6-phosphate <=> D-Glucose. ATP + D-Glucose <=> ADP + D-Glucose 6-phosphate (R00299, EC 2.7.1.2). Catalysed by glucokinase: A1sIA56_02275, A1sIA56_04025, A1sIA56_06555.
D-Glucose 6-phosphate <=> D-Fructose 6-phosphate (R00771, EC 5.3.1.9). Catalysed by glucose-6-phosphate isomerase: A1sIA56_02985.
D-Glucose 6-phosphate <=> 1D-myo-Inositol 3-phosphate (R07324, EC 5.5.1.4). Catalysed by myo-inositol-1-phosphate synthase: A1sIA56_03995.
Lactosylceramide <=> Glucosylceramide. Lactosylceramide + H2O <=> Glucosylceramide + D-Galactose (R03355, EC 3.2.1.23). Catalysed by beta-galactosidase: A1sIA56_00410.
Lactosylceramide sulfate <=> Gangliotriaosylceramide-II3 sulfate. Gangliotriaosylceramide-II3 sulfate + H2O <=> Lactosylceramide sulfate + N-Acetyl-D-galactosamine (R12963, EC 3.2.1.52). Catalysed by hexosaminidase: A1sIA56_06515.
Cys-Gly <=> Glycine + L-Cysteine. Cys-Gly + H2O <=> L-Cysteine + Glycine (R00899, EC 3.4.11.1, 3.4.11.2). Catalysed by leucyl aminopeptidase: A1sIA56_03890, A1sIA56_05090; aminopeptidase N: A1sIA56_04735.
R-S-Cysteinylglycine <=> S-Substituted L-cysteine. R-S-Cysteinylglycine + H2O <=> S-Substituted L-cysteine + Glycine (R04951, EC 3.4.11.1, 3.4.11.2). Catalysed by leucyl aminopeptidase: A1sIA56_03890, A1sIA56_05090; aminopeptidase N: A1sIA56_04735.
L-Fucose <=> L-Fucono-1,5-lactone. L-Fucose + NAD+ <=> L-Fucono-1,5-lactone + NADH + H+ (R08926, EC 1.1.1.122). Catalysed by D-threo-aldose 1-dehydrogenase: A1sIA56_05785.
L-Fucono-1,5-lactone <=> L-Fuconate. L-Fucono-1,5-lactone + H2O <=> L-Fuconate (R10689, EC 3.1.1.120). Catalysed by L-fucono-1,5-lactonase: A1sIA56_05805.
ITP <=> IMP. ITP + H2O <=> IMP + Diphosphate (R00720, EC 3.6.1.66). Catalysed by XTP/dITP diphosphohydrolase: A1sIA56_01125.
ITP <=> IDP. ATP + IDP <=> ADP + ITP (R00722, EC 2.7.4.6). Catalysed by nucleoside-diphosphate kinase: A1sIA56_04660.
Ethanol <=> Acetaldehyde. Ethanol + NADP+ <=> Acetaldehyde + NADPH + H+ (R00746, EC 1.1.1.2). Catalysed by alcohol dehydrogenase (NADP+): A1sIA56_03370.
Dolichyl phosphate D-mannose <=> GDP-mannose + Dolichyl phosphate. GDP-mannose + Dolichyl phosphate <=> GDP + Dolichyl phosphate D-mannose (R01009, EC 2.4.1.83). Catalysed by dolichol-phosphate mannosyltransferase: A1sIA56_03260.
O-Acetyl-L-homoserine <=> L-Homocysteine. O-Acetyl-L-homoserine + Hydrogen sulfide <=> L-Homocysteine + Acetate (R01287, EC 2.5.1.49). Catalysed by O-acetylhomoserine (thiol)-lyase: A1sIA56_05745.
2-Dehydro-3-deoxy-D-xylonate <=> 2,5-Dioxopentanoate. 2-Dehydro-3-deoxy-D-xylonate <=> 2,5-Dioxopentanoate + H2O (R09186, EC 4.2.1.141). Catalysed by 2-dehydro-3-deoxy-D-arabinonate dehydratase: A1sIA56_05795.
D-Xylose <=> D-Xylulose (R01432, EC 5.3.1.5). Catalysed by xylose isomerase: A1sIA56_01795.
D-Xylose <=> Xylitol. Xylitol + Oxygen <=> D-Xylose + Hydrogen peroxide (R07152, EC 1.1.3.41). Catalysed by alditol oxidase: A1sIA56_06595.
Cob(I)alamin <=> Cobamide coenzyme. ATP + Cob(I)alamin <=> Triphosphate + Cobamide coenzyme (R01492, EC 2.5.1.17). Catalysed by cob(I)alamin adenosyltransferase: A1sIA56_01305.
Deoxycytidine <=> dCMP. dCMP + H2O <=> Deoxycytidine + Orthophosphate (R01664, EC 3.1.3.5). Catalysed by 5'-nucleotidase: A1sIA56_06570.
Pyridoxal <=> Pyridoxamine. Pyridoxamine + H2O + Oxygen <=> Pyridoxal + Ammonia + Hydrogen peroxide (R01710, EC 1.4.3.5). Catalysed by pyridoxamine 5'-phosphate oxidase: A1sIA56_00480.
Pyridoxal <=> Pyridoxine. Pyridoxine + Oxygen <=> Pyridoxal + Hydrogen peroxide (R01711, EC 1.4.3.5). Catalysed by pyridoxamine 5'-phosphate oxidase: A1sIA56_00480.
(R)-S-Lactoylglutathione <=> (R)-Lactate. (R)-S-Lactoylglutathione + H2O <=> Glutathione + (R)-Lactate (R01736, EC 3.1.2.6). Catalysed by hydroxyacylglutathione hydrolase: A1sIA56_03575.
O-Acetyl-L-homoserine <=> L-Homoserine. Acetyl-CoA + L-Homoserine <=> CoA + O-Acetyl-L-homoserine (R01776, EC 2.3.1.31). Catalysed by homoserine O-acetyltransferase/O-succinyltransferase: A1sIA56_02395.
O-Acetyl-L-homoserine <=> L-Homocysteine. O-Acetyl-L-homoserine + Thiosulfate + Thioredoxin + H+ <=> L-Homocysteine + Sulfite + Thioredoxin disulfide + Acetate (R02026). Catalysed by cystathionine gamma-synthase: A1sIA56_04890; O-acetylhomoserine (thiol)-lyase: A1sIA56_05745.
Nicotinamide-beta-riboside <=> Nicotinamide. Nicotinamide-beta-riboside + Orthophosphate <=> Nicotinamide + alpha-D-Ribose 1-phosphate (R02294, EC 2.4.2.1). Catalysed by purine-nucleoside phosphorylase: A1sIA56_05185.
Nicotinamide-beta-riboside <=> Nicotinamide D-ribonucleotide. Nicotinamide D-ribonucleotide + H2O <=> Nicotinamide-beta-riboside + Orthophosphate (R02323, EC 3.1.3.5). Catalysed by 5'-nucleotidase: A1sIA56_06570.
Nicotinamide D-ribonucleotide <=> NAD+. NAD+ + H2O <=> AMP + Nicotinamide D-ribonucleotide (R00103, EC 3.6.1.22). Catalysed by NAD+ diphosphatase: A1sIA56_00840.
Nicotinamide D-ribonucleotide <=> NAD+. ATP + Nicotinamide D-ribonucleotide <=> Diphosphate + NAD+ (R00137, EC 2.7.7.18). Catalysed by nicotinate-nucleotide adenylyltransferase: A1sIA56_01935.
Nicotinamide D-ribonucleotide <=> Nicotinate D-ribonucleotide. Nicotinamide D-ribonucleotide + H2O <=> Nicotinate D-ribonucleotide + Ammonia (R02322, EC 3.5.1.42). Catalysed by nicotinamide-nucleotide amidase: A1sIA56_04335.
Deoxycytidine <=> Deoxyuridine. Deoxycytidine + H2O <=> Deoxyuridine + Ammonia (R02485, EC 3.5.4.5). Catalysed by cytidine deaminase: A1sIA56_05210.
Deoxyuridine <=> dUMP. ATP + Deoxyuridine <=> ADP + dUMP (R02099, EC 2.7.1.21). Catalysed by thymidine kinase: A1sIA56_03365.
Deoxyuridine <=> dUMP. dUMP + H2O <=> Deoxyuridine + Orthophosphate (R02102, EC 3.1.3.5). Catalysed by 5'-nucleotidase: A1sIA56_06570.
Deoxyuridine <=> Uracil. Deoxyuridine + Orthophosphate <=> Uracil + 2-Deoxy-D-ribose 1-phosphate (R02484, EC 2.4.2.4, 2.4.2.1). Catalysed by thymidine phosphorylase: A1sIA56_05205; purine-nucleoside phosphorylase: A1sIA56_05185.
beta-D-Fructose 6-phosphate <=> alpha-D-Glucose 6-phosphate. alpha-D-Glucose 6-phosphate <=> beta-D-Fructose 6-phosphate (R02740, EC 5.3.1.9). Catalysed by glucose-6-phosphate isomerase: A1sIA56_02985.
2-Deoxy-D-ribose 5-phosphate <=> D-Glyceraldehyde 3-phosphate. 2-Deoxy-D-ribose 5-phosphate <=> D-Glyceraldehyde 3-phosphate + Acetaldehyde (R01066, EC 4.1.2.4). Catalysed by deoxyribose-phosphate aldolase: A1sIA56_05195.
3-Oxoacyl-[acyl-carrier protein] <=> (3R)-3-Hydroxyacyl-[acyl-carrier protein]. (3R)-3-Hydroxyacyl-[acyl-carrier protein] + NADP+ <=> 3-Oxoacyl-[acyl-carrier protein] + NADPH + H+ (R02767, EC 1.1.1.100). Catalysed by 3-oxoacyl-[acyl-carrier protein] reductase: A1sIA56_03055.
UDP-N-acetylmuramoyl-L-alanine <=> UDP-N-acetylmuramoyl-L-alanyl-D-glutamate. ATP + UDP-N-acetylmuramoyl-L-alanine + D-Glutamate <=> ADP + Orthophosphate + UDP-N-acetylmuramoyl-L-alanyl-D-glutamate (R02783, EC 6.3.2.9). Catalysed by UDP-N-acetylmuramoylalanine--D-glutamate ligase: A1sIA56_02705.
UDP-N-acetylmuramoyl-L-alanyl-gamma-D-glutamyl-L-lysine <=> UDPMurNAc(oyl-L-Ala-D-gamma-Glu-L-Lys-D-Ala-D-Ala). ATP + UDP-N-acetylmuramoyl-L-alanyl-gamma-D-glutamyl-L-lysine + D-Alanyl-D-alanine <=> ADP + Orthophosphate + UDPMurNAc(oyl-L-Ala-D-gamma-Glu-L-Lys-D-Ala-D-Ala) (R04573, EC 6.3.2.10). Catalysed by UDP-N-acetylmuramoyl-tripeptide--D-alanyl-D-alanine ligase: A1sIA56_02695.
UDPMurNAc(oyl-L-Ala-D-gamma-Glu-L-Lys-D-Ala-D-Ala) <=> MurAc(oyl-L-Ala-D-gamma-Glu-L-Lys-D-Ala-D-Ala)-diphospho-undecaprenol. UDPMurNAc(oyl-L-Ala-D-gamma-Glu-L-Lys-D-Ala-D-Ala) + di-trans,poly-cis-Undecaprenyl phosphate <=> UMP + MurAc(oyl-L-Ala-D-gamma-Glu-L-Lys-D-Ala-D-Ala)-diphospho-undecaprenol (R05629, EC 2.7.8.13). Catalysed by phospho-N-acetylmuramoyl-pentapeptide-transferase: A1sIA56_02700.
MurAc(oyl-L-Ala-D-gamma-Glu-L-Lys-D-Ala-D-Ala)-diphospho-undecaprenol <=> Undecaprenyl-diphospho-N-acetylmuramoyl-(N-acetylglucosamine)-L-alanyl-gamma-D-glutamyl-L-lysyl-D-alanyl-D-alanine. MurAc(oyl-L-Ala-D-gamma-Glu-L-Lys-D-Ala-D-Ala)-diphospho-undecaprenol + UDP-N-acetyl-alpha-D-glucosamine <=> Undecaprenyl-diphospho-N-acetylmuramoyl-(N-acetylglucosamine)-L-alanyl-gamma-D-glutamyl-L-lysyl-D-alanyl-D-alanine + UDP (R05662, EC 2.4.1.227). Catalysed by UDP-N-acetylglucosamine--N-acetylmuramyl-(pentapeptide) pyrophosphoryl-undecaprenol N-acetylglucosamine transferase: A1sIA56_02715.
XTP <=> Xanthosine 5'-phosphate. XTP + H2O <=> Xanthosine 5'-phosphate + Diphosphate (R02720, EC 3.6.1.66). Catalysed by XTP/dITP diphosphohydrolase: A1sIA56_01125.
Pantetheine <=> Pantetheine 4'-phosphate. ATP + Pantetheine <=> ADP + Pantetheine 4'-phosphate (R02971, EC 2.7.1.33). Catalysed by type III pantothenate kinase: A1sIA56_06065.
UDP-N-acetylmuramoyl-L-alanine <=> UDP-N-acetylmuramate. ATP + UDP-N-acetylmuramate + L-Alanine <=> ADP + Orthophosphate + UDP-N-acetylmuramoyl-L-alanine (R03193, EC 6.3.2.8). Catalysed by UDP-N-acetylmuramate--alanine ligase: A1sIA56_02720.
O-Acetyl-L-homoserine <=> L-Cystathionine. O-Acetyl-L-homoserine + L-Cysteine <=> L-Cystathionine + Acetate (R03217, EC 2.5.1.48). Catalysed by cystathionine gamma-synthase: A1sIA56_04890.
Carbamate <=> Carbamoyl phosphate. ATP + Carbamate <=> ADP + Carbamoyl phosphate (R01395, EC 6.3.5.5). Catalysed by carbamoyl-phosphate synthase large subunit: A1sIA56_03475; carbamoyl-phosphate synthase small subunit: A1sIA56_03480.
D-Allose 6-phosphate <=> D-Allulose 6-phosphate (R09030, EC 5.3.1.6). Catalysed by ribose 5-phosphate isomerase B: A1sIA56_04725.
L-Selenocysteine <=> L-Alanine + Hydrogen selenide. L-Selenocysteine + Reduced acceptor <=> Hydrogen selenide + L-Alanine + Acceptor (R03599, EC 4.4.1.16). Catalysed by cysteine desulfurase / selenocysteine lyase: A1sIA56_03025.
2-Dehydro-3-deoxy-L-fuconate <=> L-Fuconate. L-Fuconate <=> 2-Dehydro-3-deoxy-L-fuconate + H2O (R03688, EC 4.2.1.68). Catalysed by L-fuconate dehydratase: A1sIA56_05780.
Glutaminyl-tRNA <=> L-Glutamyl-tRNA(Gln). Glutaminyl-tRNA + L-Glutamate + Orthophosphate + ADP <=> L-Glutamyl-tRNA(Gln) + L-Glutamine + ATP + H2O (R03905, EC 6.3.5.7). Catalysed by aspartyl-tRNA(Asn)/glutamyl-tRNA(Gln) amidotransferase subunit A: A1sIA56_04590; aspartyl-tRNA(Asn)/glutamyl-tRNA(Gln) amidotransferase subunit B: A1sIA56_04585; aspartyl-tRNA(Asn)/glutamyl-tRNA(Gln) amidotransferase subunit C: A1sIA56_04595.
Globoside <=> alpha-D-Galactosyl-(1->4)-beta-D-galactosyl-(1->4)-beta-D-glucosyl-(1<->1)-ceramide. alpha-D-Galactosyl-(1->4)-beta-D-galactosyl-(1->4)-beta-D-glucosyl-(1<->1)-ceramide + N-Acetyl-D-galactosamine <=> Globoside + H2O (R04184, EC 3.2.1.52). Catalysed by hexosaminidase: A1sIA56_06515.
alpha-D-Galactosyl-(1->4)-beta-D-galactosyl-(1->4)-beta-D-glucosyl-(1<->1)-ceramide <=> Lactosylceramide. alpha-D-Galactosyl-(1->4)-beta-D-galactosyl-(1->4)-beta-D-glucosyl-(1<->1)-ceramide + H2O <=> D-Galactose + Lactosylceramide (R03618, EC 3.2.1.22). Catalysed by alpha-galactosidase: A1sIA56_01820.
N-Acetyl-D-galactosaminyl-(N-acetylneuraminyl)-D-galactosyl-D-glucosylceramide <=> GM3. N-Acetyl-D-galactosaminyl-(N-acetylneuraminyl)-D-galactosyl-D-glucosylceramide + H2O <=> GM3 + N-Acetyl-D-galactosamine (R04586, EC 3.2.1.52). Catalysed by hexosaminidase: A1sIA56_06515.
Phenylpropanoate <=> cis-3-(Carboxy-ethyl)-3,5-cyclo-hexadiene-1,2-diol. Phenylpropanoate + Oxygen + NADH + H+ <=> cis-3-(Carboxy-ethyl)-3,5-cyclo-hexadiene-1,2-diol + NAD+ (R06782, EC 1.14.12.19). Catalysed by 3-phenylpropionate/trans-cinnamate dioxygenase ferredoxin component: A1sIA56_03015.
L-Selenocysteine <=> L-Selenocystathionine. O-Phosphorylhomoserine + L-Selenocysteine <=> L-Selenocystathionine + Orthophosphate (R04944, EC 2.5.1.48). Catalysed by cystathionine gamma-synthase: A1sIA56_04890.
L-Selenocystathionine <=> Selenohomocysteine. L-Selenocystathionine + H2O <=> Selenohomocysteine + Ammonia + Pyruvate (R04941, EC 4.4.1.13). Catalysed by cysteine-S-conjugate beta-lyase: A1sIA56_04895.
Selenohomocysteine <=> L-Selenomethionine. Selenohomocysteine + 5-Methyltetrahydropteroyltri-L-glutamate <=> L-Selenomethionine + Tetrahydropteroyltri-L-glutamate (R09365, EC 2.1.1.13). Catalysed by 5-methyltetrahydrofolate--homocysteine methyltransferase: A1sIA56_03310.
L-Selenomethionine <=> Selenomethionyl-tRNA(Met). ATP + L-Selenomethionine + tRNA(Met) <=> AMP + Diphosphate + Selenomethionyl-tRNA(Met) (R04773, EC 6.1.1.10). Catalysed by methionyl-tRNA synthetase: A1sIA56_00620.
L-Selenocysteine <=> L-Selenocystathionine. O-Succinyl-L-homoserine + L-Selenocysteine <=> L-Selenocystathionine + Succinate (R04946, EC 2.5.1.48). Catalysed by cystathionine gamma-synthase: A1sIA56_04890.
GA2 <=> Lactosylceramide. GA2 + H2O <=> Lactosylceramide + N-Acetyl-D-galactosamine (R03492, EC 3.2.1.52). Catalysed by hexosaminidase: A1sIA56_06515.
L-Allothreonine <=> Glycine. L-Allothreonine <=> Glycine + Acetaldehyde (R06171, EC 4.1.2.48). Catalysed by threonine aldolase: A1sIA56_02545.
1D-chiro-Inositol <=> 1-Keto-D-chiro-inositol. 1D-chiro-Inositol + NAD+ <=> 1-Keto-D-chiro-inositol + NADH + H+ (R09951, EC 1.1.1.369). Catalysed by myo-inositol 2-dehydrogenase / D-chiro-inositol 1-dehydrogenase: A1sIA56_01475.
Linamarin <=> Acetone cyanohydrin. Linamarin + H2O <=> Acetone cyanohydrin + beta-D-Glucose (R10040, EC 3.2.1.21). Catalysed by beta-glucosidase: A1sIA56_00090.
(S)-2-Aminobutanoate <=> 2-Oxobutanoate. (S)-2-Aminobutanoate + 2-Oxoglutarate <=> 2-Oxobutanoate + L-Glutamate (R10991, EC 2.6.1.42). Catalysed by branched-chain amino acid aminotransferase: A1sIA56_03670, A1sIA56_04545.
Daidzin <=> Daidzein. Daidzin + H2O <=> Daidzein + beta-D-Glucose (R13051, EC 3.2.1.21). Catalysed by beta-glucosidase: A1sIA56_00090.
Acyl-[acyl-carrier protein] + Malonyl-[acyl-carrier protein] <=> 3-Oxoacyl-[acyl-carrier protein] + CO2 + Acyl-carrier protein (R02768, EC 2.3.1.179). Catalysed by 3-oxoacyl-[acyl-carrier-protein] synthase II: A1sIA56_01870.

## Other genes on the map
A1sIA56_01260: F-type H+-transporting ATPase subunit a [K02108]
A1sIA56_01270: F-type H+-transporting ATPase subunit b [K02109]
A1sIA56_01265: F-type H+-transporting ATPase subunit c [K02110]
A1sIA56_01280: F-type H+-transporting ATPase subunit alpha [K02111; EC 7.1.2.2, 7.2.2.1]
A1sIA56_01290: F-type H+-transporting ATPase subunit beta [K02112; EC 7.1.2.2, 7.2.2.1]
A1sIA56_01275: F-type H+-transporting ATPase subunit delta [K02113]
A1sIA56_01295: F-type H+-transporting ATPase subunit epsilon [K02114]
A1sIA56_01285: F-type H+-transporting ATPase subunit gamma [K02115]
A1sIA56_03825: cytochrome c oxidase subunit I [K02274; EC 7.1.1.9]
A1sIA56_03830: cytochrome c oxidase subunit II [K02275; EC 7.1.1.9]
A1sIA56_03790: cytochrome c oxidase subunit III [K02276; EC 7.1.1.9]
A1sIA56_02685: cell division protein FtsI (penicillin-binding protein 3) [K03587; EC 3.4.16.4]
A1sIA56_00430: NADH dehydrogenase [K03885; EC 1.6.5.9]
A1sIA56_03795: ubiquinol-cytochrome c reductase cytochrome c subunit [K03889; EC 7.1.1.8]
A1sIA56_03800: ubiquinol-cytochrome c reductase iron-sulfur subunit [K03890; EC 7.1.1.8]
A1sIA56_03805: ubiquinol-cytochrome c reductase cytochrome b subunit [K03891; EC 7.1.1.8]
A1sIA56_04640: penicillin-binding protein 2 [K05515; EC 3.4.16.4]
A1sIA56_06150: D-alanyl-D-alanine carboxypeptidase / D-alanyl-D-alanine-endopeptidase (penicillin-binding protein 4) [K07259; EC 3.4.16.4, 3.4.21.-]
A1sIA56_03820: cytochrome C oxidase subunit IV [K27109; EC 7.1.1.9]
A1sIA56_06695: L-lactate dehydrogenase (cytochrome) [K29125; EC 1.1.5.15]

## Modules complete in this genome
Valine/isoleucine biosynthesis, pyruvate => valine / 2-oxobutanoate => isoleucine (M00019)
Serine biosynthesis, glycerate-3P => serine (M00020)
Histidine biosynthesis, PRPP => histidine (M00026)
Ornithine biosynthesis, glutamate => ornithine (M00028)
De novo purine biosynthesis, PRPP + glutamine => IMP (M00048)
Adenine ribonucleotide biosynthesis, IMP => ADP,ATP (M00049)
Guanine ribonucleotide biosynthesis, IMP => GDP,GTP (M00050)
Pyrimidine ribonucleotide biosynthesis, UMP => UDP/UTP,CDP/CTP (M00052)
beta-Oxidation, acyl-CoA synthesis (M00086)
Histidine degradation, histidine => N-formiminoglutamate => glutamate (M00045)
NADH:quinone oxidoreductase, prokaryotes (M00144)
Citrate cycle, first carbon oxidation, oxaloacetate => 2-oxoglutarate (M00010)
Glycolysis, core module involving three-carbon compounds (M00002)
Pentose phosphate pathway (Pentose phosphate cycle) (M00004)
PRPP biosynthesis, ribose-5P => PRPP (M00005)
Pentose phosphate pathway, oxidative phase, glucose-6P => ribulose-5P (M00006)
Glycolysis (Embden-Meyerhof pathway), glucose => pyruvate (M00001)
NAD biosynthesis, aspartate => quinolinate => NAD (M00115)
Pentose phosphate pathway, non-oxidative phase, fructose-6P => ribose-5P (M00007)
Proline biosynthesis, glutamate => proline (M00015)
Methionine biosynthesis, aspartate => homoserine => methionine (M00017)
Threonine biosynthesis, aspartate => homoserine => threonine (M00018)
Coenzyme A biosynthesis, pantothenate => CoA (M00120)
Lycopene biosynthesis, geranylgeranyl-PP => lycopene (M00097)
Cytochrome bc1 complex respiratory unit (M00151)
Cytochrome c oxidase, prokaryotes (M00155)
Glycine cleavage system (M00621)
Galactose degradation, Leloir pathway, galactose => alpha-D-glucose-1P (M00632)
UDP-Gal biosynthesis, Gal => UDP-Gal (M00554)
F-type ATPase, prokaryotes and chloroplasts (M00157)
Leucine biosynthesis, 2-oxoisovalerate => 2-oxoisocaproate (M00432)
Fatty acid biosynthesis, initiation (M00082)
CAM (Crassulacean acid metabolism), dark (M00168)
Pyruvate oxidation, pyruvate => acetyl-CoA (M00307)
Arginine biosynthesis, ornithine => arginine (M00844)
Lipoic acid biosynthesis, plants and bacteria, octanoyl-ACP => dihydrolipoyl-E2/H (M00881)
Proline degradation, proline => glutamate (M00970)
UDP-GlcNAc biosynthesis, prokaryotes, Fru-6P => UDP-GlcNAc (M00909)
Pyridoxal phosphate biosynthesis, R5P + glyceraldehyde-3P + glutamine => pyridoxal-P (M00916)
UDP-MurNAc biosynthesis, Fru-6P => UDP-MurNAc (M00995)
GDP-L-Fuc biosynthesis, GDP-Man => GDP-L-Fuc (M01016)
GDP-Man biosynthesis, Fru-6P => GDP-Man (M01000)
